# Cardiolipin Biosynthesis CL(i-13:0/a-17:0/i-13:0/i-24:0) (SMP0056053, PW056971)

Organism: Homo sapiens
Category: Disease

## Reactions
1. NADH + Dihydroxyacetone phosphate + Hydrogen Ion => NAD + Glycerol 3-phosphate; catalyst: Glycerol-3-phosphate dehydrogenase [NAD(+)], cytoplasmic (GPD1)
2. Isotridecanoyl-CoA + Glycerol 3-phosphate => Coenzyme A + LPA(i-13:0/0:0); catalyst: Glycerol-3-phosphate acyltransferase 1, mitochondrial (GPAM)
3. Anteisoheptadecanoyl-CoA + LPA(i-13:0/0:0) => Coenzyme A + PA(i-13:0/a-17:0); catalyst: 1-acyl-sn-glycerol-3-phosphate acyltransferase epsilon (AGPAT5)
4. Cytidine triphosphate + PA(i-13:0/a-17:0) => CDP-DG(i-13:0/a-17:0) + Pyrophosphate; catalyst: Phosphatidate cytidylyltransferase 2 (CDS2); EC 2.7.7.41
5. CDP-DG(i-13:0/a-17:0) + Glycerol 3-phosphate => Cytidine monophosphate + PGP(i-13:0/a-17:0); catalyst: CDP-diacylglycerol--glycerol-3-phosphate 3-phosphatidyltransferase, mitochondrial (PGS1); EC 2.7.8.5
6. Water + PGP(i-13:0/a-17:0) => PG(i-13:0/a-17:0) + Phosphate; catalyst: Phosphatidylglycerophosphatase and protein-tyrosine phosphatase 1 (PTPMT1)
7. CDP-DG(i-13:0/i-24:0) + PG(i-13:0/a-17:0) => Cytidine monophosphate + CL(i-13:0/a-17:0/i-13:0/i-24:0); catalyst: Cardiolipin synthase (CRLS1)

## Linked pathways
Glycolysis via Dihydroxyacetone phosphate

## Proteins
Phosphatidate cytidylyltransferase 2 (CDS2, O95674); Cardiolipin synthase (CRLS1, Q9UJA2); CDP-diacylglycerol--glycerol-3-phosphate 3-phosphatidyltransferase, mitochondrial (PGS1, Q32NB8); Glycerol-3-phosphate acyltransferase 1, mitochondrial (GPAM, Q9HCL2); Glycerol-3-phosphate dehydrogenase [NAD(+)], cytoplasmic (GPD1, P21695); Phosphatidylglycerophosphatase and protein-tyrosine phosphatase 1 (PTPMT1, Q8WUK0); 1-acyl-sn-glycerol-3-phosphate acyltransferase epsilon (AGPAT5, Q9NUQ2)

## Metabolites
Anteisoheptadecanoyl-CoA; CDP-DG(i-13:0/a-17:0); CDP-DG(i-13:0/i-24:0); CL(i-13:0/a-17:0/i-13:0/i-24:0); Coenzyme A; Cytidine monophosphate; Cytidine triphosphate; Dihydroxyacetone phosphate; Glycerol 3-phosphate; Hydrogen Ion; Isotridecanoyl-CoA; LPA(i-13:0/0:0); NAD; NADH; PA(i-13:0/a-17:0); PG(i-13:0/a-17:0); PGP(i-13:0/a-17:0); Phosphate; Pyrophosphate; Water

## Description
Cardiolipin (CL) is an important component of the inner mitochondrial membrane where it constitutes about 20% of the total lipid composition. It is essential for the optimal function of numerous enzymes that are involved in mitochondrial energy metabolism. (Wikipedia) Cardiolipin biosynthesis occurs mainly in the mitochondria, but there also exists an alternative synthesis route for CDP-diacylglycerol that takes place in the endoplasmic reticulum. This second route may supplement this pathway. All membrane-localized enzymes are coloured dark green in the image. First, dihydroxyacetone phosphate (or glycerone phosphate) from glycolysis is used by the cytosolic enzyme glycerol-3-phosphate dehydrogenase [NAD(+)] to synthesize sn-glycerol 3-phosphate. Second, the mitochondrial outer membrane enzyme glycerol-3-phosphate acyltransferase esterifies an acyl-group to the sn-1 position of sn-glycerol 3-phosphate to form 1-acyl-sn-glycerol 3-phosphate (lysophosphatidic acid or LPA). Third, the enzyme 1-acyl-sn-glycerol-3-phosphate acyltransferase converts LPA into phosphatidic acid (PA or 1,2-diacyl-sn-glycerol 3-phosphate) by esterifying an acyl-group to the sn-2 position of the glycerol backbone. PA is then transferred to the inner mitochondrial membrane to continue cardiolipin synthesis. Fourth, magnesium-dependent phosphatidate cytidylyltransferase catalyzes the conversion of PA into CDP-diacylglycerol. Fifth, CDP-diacylglycerol--glycerol-3-phosphate 3-phosphatidyltransferase synthesizes phosphatidylglycerophosphate (PGP). Sixth, phosphatidylglycerophosphatase and protein-tyrosine phosphatase dephosphorylates PGP to form phosphatidylglycerol (PG). Last, cardiolipin synthase catalyzes the synthesis of cardiolipin by transferring a phosphatidyl group from a second CDP-diacylglycerol to PG. It requires a divalent metal cation cofactor. Newly synthesized cardiolipins undergo remodeling, a process carried out by the enzyme tafazzin. A mutated tafazzin gene disrupts this post-synthetic remodeling and causes Barth syndrome (BTHS), an X-linked human disease (PMID: 16973164). BTHS patients seem to lack acyl specificity and consequently, many potential cardiolipin species can exist (PMID: 16226238).

## References
PMID 16678169, PMID 21173190, PMID 22409430, PMID 18238778, PMID 16460752, PMID 24549054, PMID 7772607, PMID 14702039, PMID 17974005